blankName (bsc-life/mteapy): Fatty acid biosynthesis (even-chain)
Organism: Homo sapiens
30 reactions and 6 genes.

reaction | equation | compartment | EC | gene rule | PMID
Acyl-[acyl-carrier-protein]:malonyl-[acyl-carrier-protein] C-acyltransferase (decarboxylating) | acetyl-[ACP] + H+ + malonyl-[ACP] → [ACP] + acetoacetyl-[ACP] + CO2 | cytosol | 2.3.1.85, 2.3.1.179 | OXSM or FASN | 11750882, 4452359, 6137188, 7567999, 7834997, 8962082
(3R)-3-hydroxybutanoyl-[acyl-carrier protein]:NADP+ oxidoreductase | acetoacetyl-[ACP] + H+ + NADPH → (R)-3-hydroxybutanoyl-[ACP] + NADP+ | cytosol | 2.3.1.85, 2.3.1.86, 1.1.1.100 | FASN | 11750882, 4452359, 6137188, 7567999, 7834997, 8962082
(3R)-3-hydroxybutanoyl-[acyl-carrier-protein] hydro-lyase | (R)-3-hydroxybutanoyl-[ACP] → but-2-enoyl-[ACP] + H2O | cytosol | 2.3.1.85, 4.2.1.59 | FASN | 6137188, 8962082
butyryl-[acp]:NADP+ trans-2-oxidoreductase | but-2-enoyl-[ACP] + H+ + NADPH → butyryl-[ACP] + NADP+ | cytosol | 2.1.3.85, 1.3.1.39 | PECR or MECR or FASN | -
butyryl-[acyl-carrier protein]:malonyl-[acyl-carrier-protein] C-acyltransferase (decarboxylating) | butyryl-[ACP] + H+ + malonyl-[ACP] → [ACP] + 3-oxohexanoyl-[ACP] + CO2 | cytosol | 2.3.1.85, 2.3.1.41, 2.3.1.179 | OXSM or FASN | 11750882, 4452359, 6137188, 7567999, 7834997, 8962082
(3R)-3-hydroxyhexanoyl-[acyl-carrier-protein]:NADP+ oxidoreductase | 3-oxohexanoyl-[ACP] + H+ + NADPH → D-3-hydroxyhexanoyl-[ACP] + NADP+ | cytosol | 2.3.1.85, 2.3.1.86, 1.1.1.100 | FASN | 11750882, 4452359, 6137188, 7567999, 7834997, 8962082
(3R)-3-hydroxybutanoyl-[acyl-carrier-protein] hydro-lyase | D-3-hydroxyhexanoyl-[ACP] → (2E)-hexenoyl-[ACP] + H2O | cytosol | 2.3.1.85, 4.2.1.59 | FASN | 7567999
hexanoyl-[acp]:NADP+ trans-2-oxidoreductase | (2E)-hexenoyl-[ACP] + H+ + NADPH → hexanoyl-[ACP] + NADP+ | cytosol | 2.3.1.85, 1.3.1.39 | FASN | 7567999
hexanoyl-[acyl-carrier protein]:malonyl-[acyl-carrier-protein] C-acyltransferase (decarboxylating) | H+ + hexanoyl-[ACP] + malonyl-[ACP] → [ACP] + 3-oxooctanoyl-[ACP] + CO2 | cytosol | 2.3.1.85, 2.3.1.41, 2.3.1.179 | OXSM or FASN | 11750882, 4452359, 6137188, 7567999, 7834997, 8962082
(3R)-3-hydroxyoctanoyl-[acyl-carrier-protein]:NADP+ oxidoreductase | 3-oxooctanoyl-[ACP] + H+ + NADPH → (R)-3-hydroxyoctanoyl-[ACP] + NADP+ | cytosol | 2.3.1.85, 2.3.1.86, 1.1.1.100 | FASN | 11750882, 4452359, 6137188, 7567999, 7834997, 8962082
(3R)-3-hydroxyoctanoyl-[acyl-carrier-protein] hydro-lyase | (R)-3-hydroxyoctanoyl-[ACP] → (2E)-octenoyl-[ACP] + H2O | cytosol | 2.3.1.85, 4.2.1.59 | FASN | 7567999
octanoyl-[acp]:NADP+ trans-2-oxidoreductase | (2E)-octenoyl-[ACP] + H+ + NADPH → NADP+ + octanoyl-[ACP] | cytosol | 2.3.1.85, 1.3.1.39 | FASN | 7567999
Octanoyl-[acyl-carrier protein]:malonyl-[acyl-carrier-protein] C-acyltransferase (decarboxylating) | H+ + malonyl-[ACP] + octanoyl-[ACP] → [ACP] + 3-oxodecanoyl-[ACP] + CO2 | cytosol | 2.3.1.85, 2.3.1.41, 2.3.1.179 | OXSM or FASN | 11750882, 4452359, 6137188, 7567999, 7834997, 8962082
(3R)-3-hydroxydecanoyl-[acyl-carrier-protein]:NADP+ oxidoreductase | 3-oxodecanoyl-[ACP] + H+ + NADPH → (R)-3-hydroxydecanoyl-[ACP] + NADP+ | cytosol | 2.3.1.85, 2.3.1.86, 1.1.1.100 | FASN | 11750882, 4452359, 6137188, 7567999, 7834997, 8962082
(3R)-3-hydroxydecanoyl-[acyl-carrier-protein] hydro-lyase | (R)-3-hydroxydecanoyl-[ACP] → (2E)-decenoyl-[ACP] + H2O | cytosol | 2.3.1.85, 4.2.1.59 | FASN | 7567999
decanoyl-[acp]:NADP+ trans-2-oxidoreductase | (2E)-decenoyl-[ACP] + H+ + NADPH → decanoyl-[ACP] + NADP+ | cytosol | 2.3.1.85, 1.3.1.39 | FASN | 7567999
Decanoyl-[acyl-carrier protein]:malonyl-[acyl-carrier-protein] C-acyltransferase (decarboxylating) | decanoyl-[ACP] + H+ + malonyl-[ACP] → [ACP] + 3-oxododecanoyl-[ACP] + CO2 | cytosol | 2.3.1.85, 2.3.1.41, 2.3.1.179 | OXSM or FASN | 11750882, 4452359, 6137188, 7567999, 7834997, 8962082
(3R)-3-hydroxydodecanoyl-[acyl-carrier-protein]:NADP+ oxidoreductase | 3-oxododecanoyl-[ACP] + H+ + NADPH → D-3-hydroxydodecanoyl-[ACP] + NADP+ | cytosol | 2.3.1.85, 2.3.1.86, 1.1.1.100 | FASN | 11750882, 4452359, 6137188, 7567999, 7834997, 8962082
(3R)-3-hydroxydodecanoyl-[acyl-carrier-protein] hydro-lyase | D-3-hydroxydodecanoyl-[ACP] → (2E)-dodecenoyl-[ACP] + H2O | cytosol | 2.3.1.85, 4.2.1.59 | FASN | 7567999
dodecanoyl-[acp]:NADP+ trans-2-oxidoreductase | (2E)-dodecenoyl-[ACP] + H+ + NADPH → dodecanoyl-[ACP] + NADP+ | cytosol | 2.3.1.85, 1.3.1.39 | FASN | 7567999
dodecanoyl-[acyl-carrier-protein]:malonyl-[acyl-carrier-protein] C-acyltransferase (decarboxylating) | dodecanoyl-[ACP] + H+ + malonyl-[ACP] → [ACP] + 3-oxotetradecanoyl-[ACP] + CO2 | cytosol | 2.3.1.85, 2.3.1.41, 2.3.1.179 | OXSM or FASN | 11750882, 4452359, 6137188, 7567999, 7834997, 8962082
(3R)-3-hydroxytetradecanoyl-[acyl-carrier-protein]:NADP+ oxidoreductase | 3-oxotetradecanoyl-[ACP] + H+ + NADPH → HMA + NADP+ | cytosol | 2.3.1.85, 2.3.1.86, 1.1.1.100 | FASN | 11750882, 4452359, 6137188, 7567999, 7834997, 8962082
(3R)-3-hydroxytetradecanoyl-[acyl-carrier-protein] hydro-lyase | HMA → (2E)-tetradecenoyl-[ACP] + H2O | cytosol | 2.3.1.85, 4.2.1.59 | FASN | 7567999
tetradecanoyl-[acp]:NADP+ trans-2-oxidoreductase | (2E)-tetradecenoyl-[ACP] + H+ + NADPH → NADP+ + tetradecanoyl-[ACP] | cytosol | 2.3.1.85, 1.3.1.39 | FASN | 7567999
Tetradecanoyl-[acyl-carrier protein]:malonyl-[acyl-carrier-protein] C-acyltransferase (decarboxylating) | H+ + malonyl-[ACP] + tetradecanoyl-[ACP] → [ACP] + 3-oxohexadecanoyl-[ACP] + CO2 | cytosol | 2.3.1.85, 2.3.1.41, 2.3.1.179 | OXSM or FASN | 11750882, 4452359, 6137188, 7567999, 7834997, 8962082
(3R)-3-hydroxypalmitoyl-[acyl-carrier-protein]:NADP+ oxidoreductase | 3-oxohexadecanoyl-[ACP] + H+ + NADPH → (R)-3-hydroxypalmitoyl-[ACP] + NADP+ | cytosol | 2.3.1.85, 2.3.1.86, 1.1.1.100 | FASN | 11750882, 4452359, 6137188, 7567999, 7834997, 8962082
(3R)-3-hydroxypalmitoyl-[acyl-carrier-protein] hydro-lyase | (R)-3-hydroxypalmitoyl-[ACP] → (2E)-hexadecenoyl-[ACP] + H2O | cytosol | 2.3.1.85, 4.2.1.59 | FASN | 7567999
hexadecanoyl-[acp]:NADP+ trans-2-oxidoreductase | (2E)-hexadecenoyl-[ACP] + H+ + NADPH → hexadecanoyl-[ACP] + NADP+ | cytosol | 2.3.1.85, 1.3.1.39 | FASN | 7567999
acetyl-CoA:carbon-dioxide ligase (ADP-forming) | acetyl-CoA + ATP + HCO3- → ADP + H+ + malonyl-CoA + Pi | cytosol | 6.4.1.2 | ACACB or ACACA | 7732023, 16854592, 18455495, 10677481, 16721829, 17126822, 235695, 24055, 6116153, 6116159, 6116163, 6138355, 7732023, 9099716
acetyl-CoA:carbon-dioxide ligase (ADP-forming) | acetyl-CoA + ATP + HCO3- → ADP + H+ + malonyl-CoA + Pi | mitochondria | 6.4.1.2 | ACACB | 10677481, 16721829, 17126822, 235695, 24055, 6116153, 6116159, 6116163, 6138355, 7732023, 9099716

Genes: OXSM, FASN, PECR, MECR, ACACB, ACACA